Model Exported from COBRA Toolbox (hongzhonglu/yeast_GEM_multi_omics_analysis): Amino sugar and nucleotide sugar metabolism
Organism: Saccharomyces cerevisiae S288C
9 reactions and 11 genes.

reaction | equation | compartment | EC | gene rule | PMID
phosphoglucosamine mutase | alpha-D-glucosamine 1-phosphate <=> alpha-D-glucosamine 6-phosphate | cytoplasm | - | PCM1 [YEL058W] | -
glucosamine-6-phosphate deaminase | alpha-D-glucosamine 6-phosphate + H2O => ammonium + D-fructose 6-phosphate | cytoplasm | - | - | -
N-acetylglucosamine-6-phosphate synthase | acetyl-CoA + alpha-D-glucosamine 6-phosphate => CoA + H+ + N-acetyl-D-glucosamine 6-phosphate | cytoplasm | - | GNA1 [YFL017C] | -
phosphoacetylglucosamine mutase | N-acetyl-D-glucosamine 6-phosphate <=> N-acetyl-alpha-D-glucosamine 1-phosphate | cytoplasm | - | PCM1 [YEL058W] | -
UDP-N-acetylglucosamine diphosphorylase | H+ + N-acetyl-alpha-D-glucosamine 1-phosphate + UTP <=> diphosphate + UDP-N-acetyl-alpha-D-glucosamine | cytoplasm | - | QRI1 [YDL103C] | -
chitin synthase | UDP-N-acetyl-alpha-D-glucosamine => chitin + H+ + UDP | cytoplasm | - | CHS3 [YBR023C] or CHS2 [YBR038W] or CHS1 [YNL192W] | -
[1,4-(N-Acetyl-beta-D-glucosaminyl)]n glycanohydrolase | chitin + H2O <=> N-Acetyl-D-glucosamine | cytoplasm | - | CTS2 [YDR371W] or CTS1 [YLR286C] | -
NADH:ferricytochrome-b5 oxidoreductase | NADH + 2 Ferricytochrome b5 <=> H+ + NAD + 2 Ferrocytochrome b5 | cytoplasm | - | CBR1 [YIL043C] or PGA3 [YML125C] | -
NADH-cytochrome b5 reductase 1 (EC 1.6.2.2) (Microsomal cytochrome b reductase) (P35) | NADH + 2 Ferricytochrome b5 <=> H+ + NAD + 2 Ferrocytochrome b5 | cytoplasm | - | CBR1 [YIL043C] or MCR1 [YKL150W] or PGA3 [YML125C] | -